Cholesterol metabolism in Staphylococcus aureus subsp aureus MRSA252
Subsystem of AGORA2 Staphylococcus aureus subsp aureus MRSA252, a genome-scale metabolic model of Staphylococcus aureus subsp aureus MRSA252, version 2.01. It holds 5 reactions and 4 genes.

1. Dimethylallyltranstransferase (DMATT), EC 2.5.1.1
   Dimethylallyl diphosphate + Isopentenyl diphosphate -> Geranyl diphosphate + Diphosphate  (cytosol)
   Genes: unknown gene and SAR_RS08190 and unknown genes

2. Geranyltranstransferase (GRTT), EC 2.5.1.10
   Geranyl diphosphate + Isopentenyl diphosphate -> Farnesyl diphosphate + Diphosphate  (cytosol)
   Genes: SAR_RS08190 and unknown genes

3. Farnesyltranstransferase (FRTT), EC 2.5.1.29
   Farnesyl diphosphate + Isopentenyl diphosphate -> 2-trans,6-trans,10-trans-geranylgeranyl diphosphate(3-) + Diphosphate  (cytosol)
   Genes: SAR_RS07560 or SAR_RS07570

4. Farnesyltranstransferase (Trans, Trans, Cis-Geranylgeranyl Diphosphate-Generating) (FT), EC 2.5.1.-
   Farnesyl diphosphate + Isopentenyl diphosphate -> Diphosphate + trans,trans,cis-Geranylgeranyl diphosphate  (cytosol)
   Genes: SAR_RS06325

5. (R)-Mevalonate:NADP+ Oxidoreductase (Coa Acylating) (r0488), EC 1.1.1.34
   CoA + (R)-mevalonate + 2 NADP+ <-> 2 H+ + Hydroxymethylglutaryl-CoA + 2 NADPH  (cytosol)

Genes: SAR_RS08190, SAR_RS07560, SAR_RS07570, SAR_RS06325